UMP biosynthesis I in an organism or community that the file does not name
Subsystem of filtered-Reactions.tbl (DriesClose/Validation-PaRMMoSaHN), a genome-scale metabolic model of an organism or community that the file does not name. It holds 8 reactions and 6 genes.

1. hydrogen-carbonate:L-glutamine amido-ligase (ADP-forming, carbamate-phosphorylating) (rxn00414_c0), EC 6.3.5.5, 2.7.2.9
   H2O + 2 ATP + L-Glutamine + H2CO3 -> Phosphate + 2 H+ + 2 ADP + L-Glutamate + Carbamoylphosphate  (cytosol)
   Genes: EABAIN_07310 and EABAIN_08630

2. Carbamoyl-phosphate:L-aspartate carbamoyltransferase (rxn01018_c0), EC 2.1.3.2
   Carbamoylphosphate + L-Aspartate <-> Phosphate + H+ + N-Carbamoyl-L-aspartate  (cytosol)

3. (S)-Dihydroorotate amidohydrolase (rxn01465_c0), EC 3.5.2.3
   H2O + S-Dihydroorotate <-> H+ + N-Carbamoyl-L-aspartate  (cytosol)
   Genes: EABAIN_05725

4. rxn07456 (rxn07456_c0), EC 6.3.5.5, 2.7.2.9
   2 ATP + NH3 + H2CO3 -> Phosphate + 2 H+ + 2 ADP + Carbamoylphosphate  (cytosol)
   Genes: EABAIN_07310 and EABAIN_08630

5. (S)-dihydroorotate:quinone oxidoreductase (rxn08335_c0), EC 1.3.98.1, 1.3.3.1
   S-Dihydroorotate + Ubiquinone-8 -> Orotate + Ubiquinol-8  (cytosol)
   Genes: EABAIN_07990

6. Orotidine-5'-phosphate:diphosphate phospho-alpha-D-ribosyl-transferase (rxn01362_c0), EC 2.4.2.10
   PRPP + Orotate -> PPi + H+ + Orotidylic acid  (cytosol)
   Genes: EABAIN_05720

7. orotidine-5'-phosphate carboxy-lyase (UMP-forming) (rxn00710_c0), EC 4.1.1.23
   H+ + Orotidylic acid -> CO2 + UMP  (cytosol)
   Genes: EABAIN_07230

8. 5-fluorouridine monophosphate:diphosphate phospho-alpha-D-ribosyl-transferase (rxn11759_c0), EC 2.4.2.10
   PRPP + 5-FU -> PPi + 5-Fluorouridine monophosphate  (cytosol)
   Genes: EABAIN_05720